EMBL GEMs Clostridium pasteurianum BC1: Cysteine Metabolism
Organism: Clostridium pasteurianum BC1
13 reactions and 21 genes.
The model file names no subsystems; reactions are grouped by the subsystem or pathway that their identifiers have in BiGG, VMH, KEGG or MetaCyc, so a group may be only a fragment of its pathway.

- Cys-Gly + H2O -> L-Cysteine + Glycine in the cytosol. Alanyl aminopeptidase (cys-gly) (EC 3.4.13.18), encoded by WP_015615570.1.
- O-Acetyl-L-serine + Reduced thioredoxin + Thiosulfate <-> Acetate + L-Cysteine + H+ + Sulfite + Oxidized thioredoxin in the cytosol. Cysteine synthase  Thiosulfate (EC 2.5.1.47, 2.5.1.49, 4.2.99.8), encoded by WP_015614990.1.
- L-Cysteine + H2O -> Hydrogen sulfide + Ammonium + Pyruvate in the cytosol. Cysteine Desulfhydrase (EC 4.4.1.8), encoded by WP_015615404.1 or WP_015617059.1.
- O-Acetyl-L-serine + Hydrogen sulfide -> Acetate + L-Cysteine + H+ in the cytosol. Cysteine synthase (EC 2.5.1.65), encoded by WP_015613562.1 or WP_015614990.1 or WP_015616290.1 or WP_015617058.1 or WP_015617209.1.
- L-Cysteine -> L-Alanine + Sulfur in the cytosol. Cysteine desulfurase, encoded by WP_015615570.1.
- 2-Oxoglutarate + L-Cysteine <-> L-Glutamate + Mercaptopyruvate in the cytosol. Cysteine transaminase (EC 2.6.1.3), encoded by WP_015614254.1.
- O-Acetyl-L-serine + Hydrogen sulfide -> Acetate + L-Cysteine in the cytosol. Cysteine synthase (EC 2.5.1.47, 2.5.1.65), encoded by WP_015614990.1.
- ATP + GTP + H2O + Sulfate -> Adenosine 5'-phosphosulfate + GDP + Phosphate + Diphosphate in the cytosol. Sulfate adenyltransferase (EC 2.7.7.4), encoded by WP_015617494.1 or (WP_015614512.1 and WP_015617332.1) or (WP_015615373.1 and WP_015617332.1).
- Adenosine 5'-phosphosulfate + ATP -> ADP + H+ + 3'-Phosphoadenylyl sulfate in the cytosol. Adenylyl-sulfate kinase (EC 2.7.1.25), encoded by WP_015613653.1 or WP_015614227.1 or WP_015617339.1.
- Glutaredoxin (reduced) + 3'-Phosphoadenylyl sulfate -> Glutaredoxin (oxidized) + 2 H+ + Adenosine 3',5'-bisphosphate + Sulfite in the cytosol. Phosphoadenylyl-sulfate reductase (glutaredoxin) (EC 1.8.4.8), encoded by WP_015617601.1.
- H2O + Adenosine 3',5'-bisphosphate -> AMP + Phosphate in the cytosol. 3',5'-bisphosphate nucleotidase (EC 3.1.3.7), encoded by WP_015617057.1.
- Acetyl-CoA + L-Serine <-> O-Acetyl-L-serine + CoA in the cytosol. Serine O-acetyltransferase (EC 2.3.1.30), encoded by WP_015613829.1 or WP_041710817.1.
- O-Acetyl-L-serine + Thiosulfate -> Acetate + S-Sulfo-L-cysteine in the cytosol. O-acetyl-L-serine sulfhydrylase (EC 2.5.1.47), encoded by WP_015614990.1 or WP_015616066.1.